blankName (SysBioChalmers/Yarrowia_Multifactor): Fatty acid biosynthesis
Organism: Yarrowia lipolytica CLIB122
16 reactions and 9 genes.

- ATP + acetyl-CoA + bicarbonate => H+_p+1 + phosphate + ADP + malonyl-CoA in the mitochondrion. acetyl-Coa carboxylase, encoded by YALI0C11407g.
- ACP1 + malonyl-CoA <=> coenzyme A + carboxyacetyl-ACP in the mitochondrion. malonyl-CoA-ACP transacylase, encoded by (YALI0F30679g and YALI0A19096g and YALI0C19624g and YALI0D14850g) or (YALI0D24629g and YALI0F29975g and YALI0E18590g).
- H+_p+1 + acetyl-ACP + carboxyacetyl-ACP => carbon dioxide + ACP1 + acetoacetyl-ACP in the mitochondrion. B-ketoacyl-ACP synthase (acetoacetyl-ACP), encoded by YALI0F30679g and YALI0D14850g.
- H+_p+1 + NADPH + acetoacetyl-ACP => NADP(+) + 3-hydroxybutanoyl-ACP in the mitochondrion. 3-oxoacyl-ACP reductase (3-hydroxybutanoyl-ACP), encoded by YALI0F29975g.
- 3-hydroxybutanoyl-ACP <=> H2O + trans-but-2-enoyl-ACP in the mitochondrion. 3-hydroxyacyl-thioester dehydratase (trans-but-2-enoyl-ACP), encoded by YALI0A19096g.
- H+_p+1 + NADPH + trans-but-2-enoyl-ACP => NADP(+) + butanoyl-ACP in the mitochondrion. enoyl-ACP reductase (butanoyl-ACP), encoded by YALI0C19624g.
- H+_p+1 + carboxyacetyl-ACP + butanoyl-ACP => carbon dioxide + ACP1 + 3-oxo-hexanoyl-ACP in the mitochondrion. B-ketoacyl-ACP synthase (3-oxo-hexanoyl-ACP), encoded by YALI0F30679g and YALI0D14850g.
- H+_p+1 + NADPH + 3-oxo-hexanoyl-ACP => NADP(+) + 3-hydroxyhexanoyl-ACP in the mitochondrion. 3-oxoacyl-ACP reductase (3-hydroxyhexanoyl-ACP), encoded by YALI0F29975g.
- 3-hydroxyhexanoyl-ACP <=> H2O + trans-hex-2-enoyl-ACP in the mitochondrion. 3-hydroxyacyl-thioester dehydratase (trans-hex-2-enoyl-ACP), encoded by YALI0A19096g.
- H+_p+1 + NADPH + trans-hex-2-enoyl-ACP => NADP(+) + hexanoyl-ACP in the mitochondrion. enoyl-ACP reductase (hexanoyl-ACP), encoded by YALI0C19624g.
- H+_p+1 + carboxyacetyl-ACP + hexanoyl-ACP => carbon dioxide + ACP1 + 3-oxo-octanoyl-ACP in the mitochondrion. B-ketoacyl-ACP synthase (3-oxo-octanoyl-ACP), encoded by YALI0F30679g and YALI0D14850g.
- H+_p+1 + NADPH + 3-oxo-octanoyl-ACP => NADP(+) + 3-hydroxyoctanoyl-ACP in the mitochondrion. 3-oxoacyl-ACP reductase (3-hydroxyoctanoyl-ACP), encoded by YALI0F29975g.
- 3-hydroxyoctanoyl-ACP <=> H2O + trans-oct-2-enoyl-ACP in the mitochondrion. 3-hydroxyacyl-thioester dehydratase (trans-oct-2-enoyl-ACP), encoded by YALI0A19096g.
- H+_p+1 + NADPH + trans-oct-2-enoyl-ACP => NADP(+) + octanoyl-ACP in the mitochondrion. enoyl-ACP reductase (octanoyl-ACP), encoded by YALI0C19624g.
- acetyl-CoA + ACP1 <=> coenzyme A + acetyl-ACP in the mitochondrion. acetyl-CoA ACP transacylase, encoded by (YALI0F30679g and YALI0A19096g and YALI0C19624g and YALI0D14850g) or (YALI0D24629g and YALI0F29975g and YALI0E18590g).
- acetyl-CoA + ATP + bicarbonate => H+_p+1 + phosphate + ADP + malonyl-CoA in the cytoplasm. acetyl-CoA carboxylase, encoded by YALI0C11407g and YALI0E30591g.

Genes: YALI0F30679g, YALI0A19096g, YALI0C19624g, YALI0D14850g, YALI0D24629g, YALI0F29975g, YALI0E18590g, YALI0C11407g, YALI0E30591g